Cardiolipin Biosynthesis CL(20:5(5Z,8Z,11Z,14Z,17Z)/20:4(5Z,8Z,11Z,14Z)/20:2(11Z,14Z)/20:3(11Z,14Z,17Z)) (SMP0250756)

Organism: Homo sapiens
Category: Metabolite Pathway / Metabolic

Description:
Cardiolipin (CL) is an important component of the inner mitochondrial membrane where it constitutes about 20% of the total lipid composition. It is essential for the optimal function of numerous enzymes that are involved in mitochondrial energy metabolism (Wikipedia). Cardiolipin biosynthesis occurs mainly in the mitochondria, but there also exists an alternative synthesis route for CDP-diacylglycerol that takes place in the endoplasmic reticulum. This second route may supplement this pathway. All membrane-localized enzymes are coloured dark green in the image. First, dihydroxyacetone phosphate (or glycerone phosphate) from glycolysis is used by the cytosolic enzyme glycerol-3-phosphate dehydrogenase [NAD(+)] to synthesize sn-glycerol 3-phosphate. Second, the mitochondrial outer membrane enzyme glycerol-3-phosphate acyltransferase esterifies an acyl-group to the sn-1 position of sn-glycerol 3-phosphate to form 1-acyl-sn-glycerol 3-phosphate (lysophosphatidic acid or LPA). Third, the enzyme 1-acyl-sn-glycerol-3-phosphate acyltransferase converts LPA into phosphatidic acid (PA or 1,2-diacyl-sn-glycerol 3-phosphate) by esterifying an acyl-group to the sn-2 position of the glycerol backbone. PA is then transferred to the inner mitochondrial membrane to continue cardiolipin synthesis. Fourth, magnesium-dependent phosphatidate cytidylyltransferase catalyzes the conversion of PA into CDP-diacylglycerol. Fifth, CDP-diacylglycerol--glycerol-3-phosphate 3-phosphatidyltransferase synthesizes phosphatidylglycerophosphate (PGP). Sixth, phosphatidylglycerophosphatase and protein-tyrosine phosphatase dephosphorylates PGP to form phosphatidylglycerol (PG). Last, cardiolipin synthase catalyzes the synthesis of cardiolipin by transferring a phosphatidyl group from a second CDP-diacylglycerol to PG. It requires a divalent metal cation cofactor.

Proteins:
Glycerol-3-phosphate dehydrogenase [NAD(+)], cytoplasmic (GPD1, P21695); 1-Acyl-sn-glycerol-3-phosphate acyltransferase epsilon (AGPAT5, Q9NUQ2); Phosphatidate cytidylyltransferase 2 (CDS2, O95674); CDP-diacylglycerol--glycerol-3-phosphate 3-phosphatidyltransferase, mitochondrial (PGS1, Q32NB8); Phosphatidylglycerophosphatase and protein-tyrosine phosphatase 1 (PTPMT1, Q8WUK0); Cardiolipin synthase (CRLS1, Q9UJA2); Glycerol-3-phosphate acyltransferase

Genes in the diagram:
GPAM

Metabolites:
Arachidonyl-CoA; Coenzyme A; Cytidine monophosphate; Cytidine triphosphate; Dihydroxyacetone phosphate; Eicosapentaenoyl-CoA; Glycerol 3-phosphate; Hydrogen Ion; LysoPA(20:5(5Z,8Z,11Z,14Z,17Z)/0:0); NAD; NADH; PA(20:5(5Z,8Z,11Z,14Z,17Z)/20:4(5Z,8Z,11Z,14Z)); PG(16:0/16:0); Phosphate; Pyrophosphate; Water

Reactions among these elements:
1. Dihydroxyacetone phosphate + NADH => Glycerol 3-phosphate + NAD; catalyst: Glycerol-3-phosphate dehydrogenase [NAD(+)], cytoplasmic (GPD1)
2. Eicosapentaenoyl-CoA + Glycerol 3-phosphate => Coenzyme A + LysoPA(20:5(5Z,8Z,11Z,14Z,17Z)/0:0); catalyst: Glycerol-3-phosphate acyltransferase (GPAM)

References:
PMID 16678169, PMID 21173190, PMID 22409430, PMID 18238778, PMID 16460752, PMID 24549054, PMID 7772607, PMID 14702039, PMID 17974005